Alternate Carbon Ribose Metabolism in Pseudomonas putida KT2440
Subsystem of iJNP4SB_ME (SBGlab/PET2PHA), a genome-scale metabolic model of Pseudomonas putida KT2440. It holds 5 reactions and 5 genes.

- alpha D Ribose 1 phosphate <-> alpha D Ribose 5 phosphate in the cytosol. phosphopentomutase (EC 5.4.2, 5.4.2.2, 5.4.2.7), encoded by PP_1777 or PP_5288.
- ATP + alpha D Ribose 5 phosphate <-> H + AMP + 5 Phospho alpha D ribose 1 diphosphate in the cytosol. phosphoribosylpyrophosphate synthetase (EC 2.7.6.1), encoded by PP_0722.
- ATP + alpha D Ribose 1 phosphate -> ADP + H + D Ribose 1 5 bisphosphate in the cytosol. ribose 1 phosphokinase, no gene assigned.
- ATP + D Ribose 1 5 bisphosphate -> ADP + 5 Phospho alpha D ribose 1 diphosphate in the cytosol. ribose 1 5 bisphosphokinase (EC 2.7.4.23), encoded by PP_4469.
- ATP + D_Ribose -> ADP + H + alpha D Ribose 5 phosphate in the cytosol. ribokinase (EC 2.7.1.15), encoded by PP_2458.

Genes: PP_1777, PP_5288, PP_0722, PP_4469, PP_2458